Terpenoid backbone biosynthesis in Enterococcus faecium TX0133C
Subsystem of AGORA2 Enterococcus faecium TX0133C, a genome-scale metabolic model of Enterococcus faecium TX0133C, version 2.01. It holds 11 reactions and 12 genes.

1. 1-deoxy-D-xylulose 5-phosphate synthase (DXPS), EC 4.1.3.37
   Glyceraldehyde 3-phosphate + H+ + Pyruvate → CO2 + 1-deoxy-D-xylulose 5-phosphate  (cytosol)
   Genes: 749525.3.973.peg
   MetaNetX MNXR55306

2. geranylgeranyltranstransferase (GGTT), EC 2.5.1.81
   2-trans,6-trans,10-trans-geranylgeranyl diphosphate(3-) + Isopentenyl diphosphate → all-trans-Pentaprenyl diphosphate + Diphosphate  (cytosol)
   Genes: HMPREF9527_RS07785 or HMPREF9527_RS07780
   MetaNetX MNXR71442

3. trans-pentaprenyltranstransferase (PPTT), EC 2.5.1.90
   Isopentenyl diphosphate + all-trans-Pentaprenyl diphosphate → all-trans-Hexaprenyl diphosphate + Diphosphate  (cytosol)
   Genes: HMPREF9527_RS07785 or HMPREF9527_RS07780
   MetaNetX MNXR74519

4. trans-hexaprenyltranstransferase (HEXTT), EC 2.5.1.30
   all-trans-Hexaprenyl diphosphate + Isopentenyl diphosphate → all-trans-Heptaprenyl diphosphate + Diphosphate  (cytosol)
   Genes: HMPREF9527_RS07785 and HMPREF9527_RS07780
   MetaNetX MNXR69238

5. all-trans-Heptaprenyltransferase (HETT), EC 2.5.1.90
   all-trans-Heptaprenyl diphosphate + Isopentenyl diphosphate → all-trans-Octaprenyl diphosphate + Diphosphate  (cytosol)
   MetaNetX MNXR74518

6. dimethylallyl-diphosphate:leachianone-G 2-dimethylallyltransferase (LCNGDMAT)
   Dimethylallyl diphosphate + Leachianone G ⇌ Diphosphate + Sophoraflavanone G  (cytosol)
   Genes: HMPREF9527_RS13215

7. 2-C-methyl-D-erythritol 4-phosphate cytidylyltransferase (MEPCT), EC 2.7.7.60
   2-C-methyl-D-erythritol 4-phosphate + CTP + H+ → 4-(cytidine 5-diphospho)-2-C-methyl-D-erythritol + Diphosphate  (cytosol)
   Genes: WP_002297058.1 or WP_002312566.1 or HMPREF9527_RS06940
   MetaNetX MNXR69431

8. 4-(cytidine 5-diphospho)-2-C-methyl-D-erythritol kinase (CDPMEK), EC 2.7.1.148
   4-(cytidine 5-diphospho)-2-C-methyl-D-erythritol + ATP → 2-phospho-4-(cytidine 5-diphospho)-2-C-methyl-D-erythritol + ADP + H+  (cytosol)
   Genes: HMPREF9527_RS10205
   MetaNetX MNXR1102

9. dimethylallyl-diphosphate:naringenin 8-dimethylallyltransferase (NGNDMAT)
   Dimethylallyl diphosphate + Naringenin ⇌ Flavaprenin + Diphosphate  (cytosol)
   Genes: HMPREF9527_RS07755 or menA

10. S-prenyl-L-cysteine:oxygen oxidoreductase (PCYSOR)
   H2O + O2 + Prenyl-L-cysteine → L-cysteine + Hydrogen peroxide + Prenal  (cytosol)
   Genes: msrA or WP_002321839.1 or msrA

11. prenyl transferase (PREN), EC 2.5.1.30
   Farnesyl diphosphate + 4 Isopentenyl diphosphate → all-trans-Heptaprenyl diphosphate + 4 Diphosphate  (cytosol)

Genes: HMPREF9527_RS10205, 749525.3.973.peg, HMPREF9527_RS07785, HMPREF9527_RS07780, HMPREF9527_RS13215, WP_002297058.1, WP_002312566.1, HMPREF9527_RS06940, HMPREF9527_RS07755, menA, msrA, WP_002321839.1